2-Acyl-sn-glycero-3-phosphoglycerol (N-C18:1) metabolism (SMP0698873)

Organism: Providencia rustigianii DSM 4541
Category: Metabolite Pathway / Metabolic
Propagated by homology from SMP0653543

Description
The metabolism of 1-Acyl-sn-glycero-3-phosphoethanolamine compounds represents a tightly coordinated sequence of biosynthetic and degradative processes that connect lipid metabolism with central carbon pathways such as glycolysis. The pathway typically begins with the formation of glycerol 3-phosphate, generated through the NADPH-dependent reduction of dihydroxyacetone phosphate (DHAP) by glycerol-3-phosphate dehydrogenase, linking the lipid pathway to glycolytic intermediates. This glycerol 3-phosphate then serves as a foundational scaffold for phospholipid biosynthesis. In the first acylation step, glycerol-3-phosphate acyltransferase transfers an acyl group from a corresponding acyl-CoA (such as lauroyl-, myristoyl-, or palmitoyl-CoA) to the sn-1 position, producing a lysophosphatidic acid (LysoPA) species. A second acyl chain, typically unsaturated, is added at the sn-2 position by 1-acylglycerol-3-phosphate O-acyltransferase, forming a fully acylated phosphatidic acid (PA). This PA is then activated by CDP-diglyceride synthetase using cytidine triphosphate (CTP) to yield CDP-diacylglycerol (CDP-DG), a key intermediate in the biosynthesis of phospholipids. Through the action of phosphatidylserine synthase, L-serine is incorporated to form phosphatidylserine (PS), which is subsequently decarboxylated by phosphatidylserine decarboxylase to produce phosphatidylethanolamine (PE). This PE can then undergo N-acylation of its ethanolamine headgroup, catalyzed by phospholipase A1, which transfers an additional acyl group (often saturated) from an acyl-CoA to form 1-Acyl-sn-glycero-3-phosphoethanolamine (N-acyl-PE). At this point, the N-acyl-PE molecule may function as a membrane-associated signaling or structural lipid. However, it can also be routed back into central metabolism. Glycerophosphoryl diester phosphodiesterase hydrolyzes the compound to yield 1-acyl-sn-glycerol 3-phosphate, ethanolamine, and a proton. The liberated ethanolamine is further catabolized by ethanolamine ammonia-lyase, which converts it into acetaldehyde and ammonia. Acetaldehyde is then oxidized by acetaldehyde dehydrogenase in the presence of NAD⁺ and Coenzyme A to form acetyl-CoA, a core metabolic intermediate that feeds directly into the TCA cycle or glycolysis via the acetyl-CoA.